Cardiolipin Biosynthesis CL(18:1(9Z)/18:2(9Z,12Z)/20:5(5Z,8Z,11Z,14Z,17Z)/18:4(6Z,9Z,12Z,15Z)) (SMP0214906)

Organism: Homo sapiens
Category: Metabolic

Description
Cardiolipin (CL) is an important component of the inner mitochondrial membrane where it constitutes about 20% of the total lipid composition. It is essential for the optimal function of numerous enzymes that are involved in mitochondrial energy metabolism (Wikipedia). Cardiolipin biosynthesis occurs mainly in the mitochondria, but there also exists an alternative synthesis route for CDP-diacylglycerol that takes place in the endoplasmic reticulum. This second route may supplement this pathway. All membrane-localized enzymes are coloured dark green in the image. First, dihydroxyacetone phosphate (or glycerone phosphate) from glycolysis is used by the cytosolic enzyme glycerol-3-phosphate dehydrogenase [NAD(+)] to synthesize sn-glycerol 3-phosphate. Second, the mitochondrial outer membrane enzyme glycerol-3-phosphate acyltransferase esterifies an acyl-group to the sn-1 position of sn-glycerol 3-phosphate to form 1-acyl-sn-glycerol 3-phosphate (lysophosphatidic acid or LPA). Third, the enzyme 1-acyl-sn-glycerol-3-phosphate acyltransferase converts LPA into phosphatidic acid (PA or 1,2-diacyl-sn-glycerol 3-phosphate) by esterifying an acyl-group to the sn-2 position of the glycerol backbone. PA is then transferred to the inner mitochondrial membrane to continue cardiolipin synthesis. Fourth, magnesium-dependent phosphatidate cytidylyltransferase catalyzes the conversion of PA into CDP-diacylglycerol. Fifth, CDP-diacylglycerol--glycerol-3-phosphate 3-phosphatidyltransferase synthesizes phosphatidylglycerophosphate (PGP). Sixth, phosphatidylglycerophosphatase and protein-tyrosine phosphatase dephosphorylates PGP to form phosphatidylglycerol (PG). Last, cardiolipin synthase catalyzes the synthesis of cardiolipin by transferring a phosphatidyl group from a second CDP-diacylglycerol to PG. It requires a divalent metal cation cofactor.

Proteins
Glycerol-3-phosphate dehydrogenase [NAD(+)], cytoplasmic (GPD1, P21695); 1-Acyl-sn-glycerol-3-phosphate acyltransferase epsilon (AGPAT5, Q9NUQ2); Phosphatidate cytidylyltransferase 2 (CDS2, O95674); CDP-diacylglycerol--glycerol-3-phosphate 3-phosphatidyltransferase, mitochondrial (PGS1, Q32NB8); Phosphatidylglycerophosphatase and protein-tyrosine phosphatase 1 (PTPMT1, Q8WUK0); Cardiolipin synthase (CRLS1, Q9UJA2); Glycerol-3-phosphate acyltransferase

Genes in the diagram
GPAM

Metabolites
CDP-DG(18:1(9Z)/18:2(9Z,12Z)); Coenzyme A; Cytidine monophosphate; Cytidine triphosphate; Dihydroxyacetone phosphate; Glycerol 3-phosphate; Hydrogen Ion; Linoleoyl-CoA; LysoPA(18:1(9Z)/0:0); NAD; NADH; Oleoyl-CoA; PA(18:1(9Z)/18:2(9Z,12Z)); PG(16:0/16:0); PGP(18:1(9Z)/18:2(9Z,12Z)); Phosphate; Pyrophosphate; Water

Reactions among these elements
1. Dihydroxyacetone phosphate + NADH => Glycerol 3-phosphate + NAD; enzyme: Glycerol-3-phosphate dehydrogenase [NAD(+)], cytoplasmic (GPD1)
2. Oleoyl-CoA + Glycerol 3-phosphate => Coenzyme A + LysoPA(18:1(9Z)/0:0); enzyme: Glycerol-3-phosphate acyltransferase (GPAM), glycerol-3-phosphate acyltransferase
3. LysoPA(18:1(9Z)/0:0) + Linoleoyl-CoA => PA(18:1(9Z)/18:2(9Z,12Z)) + Coenzyme A; enzyme: 1-Acyl-sn-glycerol-3-phosphate acyltransferase epsilon (AGPAT5)
4. Cytidine triphosphate + PA(18:1(9Z)/18:2(9Z,12Z)) => Pyrophosphate + CDP-DG(18:1(9Z)/18:2(9Z,12Z)); enzyme: Phosphatidate cytidylyltransferase 2 (CDS2)
5. CDP-DG(18:1(9Z)/18:2(9Z,12Z)) + Glycerol 3-phosphate => PGP(18:1(9Z)/18:2(9Z,12Z)) + Cytidine monophosphate; enzyme: CDP-diacylglycerol--glycerol-3-phosphate 3-phosphatidyltransferase, mitochondrial (PGS1)

References
PMID 16678169, PMID 21173190, PMID 22409430, PMID 18238778, PMID 16460752, PMID 24549054, PMID 7772607, PMID 14702039, PMID 17974005